One subsystem of Path2Models BMID000000141737, a genome-scale metabolic model of Francisella tularensis subsp. holarctica (strain FTNF002-00 / FTA): 21 reactions and 19 genes.
The model assigns no subsystems; reactions are grouped by the KEGG pathway of their KEGG reaction, so a group may be only a fragment of its pathway. Arrows are two-way because the pipeline did not curate directions.

reaction | equation | compartment | EC | gene rule | PMID
L-serine hydro-lyase (adding homocysteine; L-cystathionine-forming) | H2O + L-cystathionine dizwitterion <=> homocysteine zwitterion + L-serine | intracellular | 4.2.1.22 | FTA_1238 | -
5,10-Methylenetetrahydrofolate:glycine hydroxymethyltransferase | (6R)-5,10-methylenetetrahydrofolate + H2O + glycine <=> L-serine + (6S)-5,6,7,8-tetrahydrofolate | intracellular | 2.1.2.1 | FTA_0743 or FTA_0503 | -
L-serine ammonia-lyase | NH4(+) + pyruvate <=> L-serine | intracellular | 4.2.1.13, 4.3.1.15, 4.3.1.17, 4.3.1.19 | FTA_1409 | -
CDP-diacylglycerol:L-serine 3-phosphatidyltransferase | H(+) + CMP + 3-sn-phosphatidyl-L-serine <=> a CDP-diacylglycerol + L-serine | intracellular | 2.7.8.8 | FTA_0350 | -
L-serine hydro-lyase [adding 1-C-(indol-3-yl)glycerol 3-phosphate; L-tryptophan and glyceraldehyde-3-phosphate-forming] | H2O + D-glyceraldehyde 3-phosphate + L-tryptophan zwitterion <=> L-serine + (1S,2R)-1-C-(indol-3-yl)glycerol 3-phosphate(2-) | intracellular | 4.2.1.20 | FTA_0106 or FTA_0107 | -
L-serine hydro-lyase (adding hydrogen sulfide, L-cysteine-forming) | H2O + L-cysteine zwitterion <=> H(+) + L-serine + hydrogen sulfide | intracellular | 4.2.1.22, 4.4.1.1 | FTA_1238 | -
L-Serine:glyoxylate aminotransferase | L-serine + glyoxylate <=> glycine + 3-hydroxypyruvate | intracellular | 2.6.1.45 | FTA_0743 | -
Acetyl-CoA:glycine C-acetyltransferase | H(+) + CoA + L-2-amino-3-oxobutanoate <=> acetyl-CoA(4-) + glycine | intracellular | 2.3.1.29, 2.3.1.37 | FTA_1606 | -
glycine:lipoylprotein oxidoreductase (decarboxylating and acceptor-aminomethylating) | CO(2) + S(8)-aminomethyldihydrolipoylprotein <=> glycine + lipoylprotein | intracellular | 1.4.4.2 | FTA_0505 or FTA_0506 | -
dihydrolipoylprotein:NAD+ oxidoreductase | H(+) + NADH(2-) + lipoylprotein <=> dihydrolipoylprotein + NAD(+) | intracellular | 1.8.1.4 | FTA_0330 | -
S-aminomethyldihydrolipoylprotein:(6S)-tetrahydrofolate aminomethyltransferase (ammonia-forming) | NH4(+) + dihydrolipoylprotein + (6R)-5,10-methylenetetrahydrofolate <=> (6S)-5,6,7,8-tetrahydrofolate + S(8)-aminomethyldihydrolipoylprotein | intracellular | 2.1.2.10 | FTA_0503 or FTA_0743 | -
3-Phospho-D-glycerate:NAD+ 2-oxidoreductase | H(+) + NADH(2-) + 3-phospho-hydroxypyruvate <=> 3-phospho-D-glycerate + NAD(+) | intracellular | 1.1.1.95 | FTA_0754 | -
2-Phospho-D-glycerate 2,3-phosphomutase | 3-phospho-D-glycerate <=> 2-phospho-D-glycerate | intracellular | 5.4.2.1, 5.4.2.4 | FTA_1575 | -
L-threonine:NAD+ oxidoreductase | 2 H(+) + NADH(2-) + L-2-amino-3-oxobutanoate <=> L-threonine zwitterion + NAD(+) | intracellular | 1.1.1.103 | FTA_1607 | -
L-Homoserine:NAD+ oxidoreductase | H(+) + NADH(2-) + L-aspartate 4-semialdehyde <=> L-homoserine zwitterion + NAD(+) | intracellular | 1.1.1.3 | FTA_0521 | -
ATP:L-homoserine O-phosphotransferase | H(+) + O-phosphonato-L-homoserine(2-) + ADP <=> ATP + L-homoserine zwitterion | intracellular | 2.7.1.39 | FTA_0522 | -
L-homoserine:NADP+ oxidoreductase | H(+) + L-aspartate 4-semialdehyde + NADPH <=> L-homoserine zwitterion + NADP(+) | intracellular | 1.1.1.3 | FTA_0521 | -
L-Aspartate-4-semialdehyde:NADP+ oxidoreductase (phosphorylating) | H(+) + 4-phosphonato-L-aspartic acid(2-) + NADPH <=> L-aspartate 4-semialdehyde + NADP(+) + phosphate | intracellular | 1.2.1.11 | FTA_0520 | -
O-phospho-L-homoserine phosphate-lyase (adding water;L-threonine-forming) | O-phosphonato-L-homoserine(2-) + H2O <=> L-threonine zwitterion + phosphate | intracellular | 4.2.3.1, 4.2.99.2 | FTA_0523 | -
ATP:L-aspartate 4-phosphotransferase | ATP + L-aspartate(1-) <=> 4-phosphonato-L-aspartic acid(2-) + ADP | intracellular | 2.7.2.4 | FTA_0521 | -
3-Phosphoserine:2-oxoglutarate aminotransferase | 2-oxoglutarate + O-phospho-L-serine <=> 3-phospho-hydroxypyruvate + L-glutamate | intracellular | 2.6.1.52 | FTA_1073 | -

Genes: FTA_1575, FTA_0754, FTA_1238, FTA_0521, FTA_1073, FTA_0743, FTA_0503, FTA_0523, FTA_1607, FTA_1606, FTA_0520, FTA_1409, FTA_0522, FTA_0505, FTA_0506, FTA_0330, FTA_0350, FTA_0106, FTA_0107

Subsystem: Glycine, serine and threonine metabolism